SRR9220490.asm1 (Gibbons-Lab/2021_microbiome_course_data): Selenoamino acid metabolism
Organism: an organism or community that the file does not name
4 reactions and 6 genes.
The model file names no subsystems; reactions are grouped by the subsystem or pathway that their identifiers have in BiGG, VMH, KEGG or MetaCyc, so a group may be only a fragment of its pathway.

- ATP + H+ + Selenate -> Adenylylselenate + Diphosphate in the cytosol. Selenate adenylyltransferase (EC 2.7.7.4), encoded by k141_45_93 or (k141_45_94 and k141_45_95).
- Adenylylselenate + ATP -> 3'-Phosphoadenylylselenate + ADP + H+ in the cytosol. Adenylyl-selenate kinase (EC 2.7.1.25), encoded by k141_45_93 or (k141_45_94 and k141_45_95).
- O-Acetyl-L-serine + Selenide -> Acetate + Selenocysteine in the cytosol. O3-Acetyl-L-serine acetate-lyase (adding hydrogen sulfide), cytosol (EC 2.5.1.47), encoded by k141_97_141 or k141_97_147.
- NADPH + Selenocysteine -> L-Alanine + NADP+ + Selenide in the cytosol. Selenocysteine lyase (nadph), encoded by k141_106_36.

Genes: k141_97_141, k141_97_147, k141_45_93, k141_45_94, k141_45_95, k141_106_36